One subsystem of Pseudoalteromonas_haloplanktis_TAC125_SEED_model (yw595/SEED), a genome-scale metabolic model of Pseudoalteromonas translucida TAC125: 3 reactions and 3 genes.

reaction | equation | compartment | EC | gene rule | PMID
(R)-S-Lactoylglutathione methylglyoxal-lyase (isomerizing) | (R)-S-Lactoylglutathione <-> GSH + 2-Oxopropanal | cytosol | 4.4.1.5 | peg.1658 | -
S-(2-Hydroxyacyl)glutathione hydrolase | H2O + (R)-S-Lactoylglutathione -> GSH + H+ + D-Lactate | cytosol | 3.1.2.6 | peg.764 | -
Glycerone-phosphate phospho-lyase | Glycerone-phosphate -> Phosphate + H+ + 2-Oxopropanal | cytosol | 4.2.3.3 | peg.1426 | -

Subsystem: Methylglyoxal Metabolism